One subsystem of 2702.167 (emmamglass/bacterialvaginosis_interactions), a genome-scale metabolic model of Gardnerella vaginalis: 3 reactions and 6 genes.
The model file names no subsystems; reactions are grouped by the subsystem or pathway that their identifiers have in BiGG, VMH, KEGG or MetaCyc, so a group may be only a fragment of its pathway.
Identifiers like mah:MEALZ_2286 are KEGG genes, often of other species, which seem to stand in for this genome's matching genes.

1. ammonium-hydroxide:NADP+ oxidoreductase, EC 1.7.1.4
   Nitrite + 3 NADH + 4 H+ => NH4OH + H2O + 3 NAD  (cytosol)
   Genes: mah:MEALZ_2286

2. reduced ferredoxin:dinitrogen oxidoreductase (ATP-hydrolysing), EC 1.18.6.1
   N2 + 8 Reducedferredoxin + 16 H2O + 16 ATP <=> 8 Oxidizedferredoxin + H2 + 16 ADP + 16 Phosphate + 2 NH3 + 6 H+  (cytosol)
   Genes: cyp:PCC8801_1785 or mmob:F6R98_04795

3. ATP:carbamate phosphotransferase, EC 2.7.2.2
   Carbamate + ATP <=> ADP + Carbamoylphosphate  (cytosol)
   Genes: haxi:HAALTHF_04080n or gvg:HMPREF0421_20758 or gvg:HMPREF0421_20757

Genes: mah:MEALZ_2286, cyp:PCC8801_1785, mmob:F6R98_04795, haxi:HAALTHF_04080n, gvg:HMPREF0421_20758, gvg:HMPREF0421_20757

Subsystem: Nitrogen metabolism